One subsystem of AGORA2 Escherichia coli P0304777 1, a genome-scale metabolic model of Escherichia coli P0304777 1, version 2.01: 6 reactions and 4 genes.

reaction | equation | compartment | EC | gene rule | PMID
L-ascorbate 6-phosphate lactonase | L-ascorbate-6-phosphate + H2O → 3-keto-L-gulonate-6-phosphate + H+ | cytosol | 3.1.1.- | ECP03047771_RS23450 | -
galactarate dehydratase | D-Galactarate → 5-Dehydro-4-deoxy-D-glucarate + H2O | cytosol | 4.2.1.42 | ECP03047771_RS17505 | -
5-dehydro-4-deoxyglucarate aldolase | 5-Dehydro-4-deoxy-D-glucarate → 2-Hydroxy-3-oxopropanoate + Pyruvate | cytosol | 4.1.2.20 | ECP03047771_RS17495 | -
2-dehydro-3-deoxyglucarate aldolase (EC 4.1.2.20) | 2-Hydroxy-3-oxopropanoate + Pyruvate ⇌ 2-Dehydro-3-deoxy-D-glucarate | cytosol | 4.1.2.20 | ECP03047771_RS17495 | -
glucarate dehydratase | D-glucarate(2-) → 5-Dehydro-4-deoxy-D-glucarate + H2O | cytosol | 4.2.1.40 | ECP03047771_RS15435 | -
D-glucarate hydro-lyase | D-glucarate(2-) → 2-Dehydro-3-deoxy-D-glucarate + H2O | cytosol | 4.2.1.40 | ECP03047771_RS15435 | -

Subsystem: Ascorbate and aldarate metabolism